Slophii42_110 (maureencarey/paradigm): Exchange and demand reactions
Organism: an organism or community that the file does not name
146 reactions.

Boundary reactions, cytosol, both ways: lipid.
Boundary reactions, extracellular space, both ways: L-Arabinose; Cu+; Copper; Dodecanoate (n-C12:0); Phosphoethanolamine KDO(2)-lipid (A); Iron (Fe3+); Fe-enterobactin; Isethionic acid; Potassium; Maltotriose; Maltotetraose; Sodium; (O16 antigen)x4 core oligosaccharide lipid A; Protoheme C34H30FeN4O4; Putrescine; Taurine C2H7NO3S; Tetradecanoate (n-C14:0); Zinc; H+; Citrate; Cold adapted KDO(2)-lipid (A); Core oligosaccharide lipid A diphosphate; Reduced glutathione; Maltohexaose; Maltopentaose; Magnesium; Manganese; Molybdate; Octadecenoate (n-C18:1); Phosphate; Sulfate; Sulfoacetate; Trehalose; KDO(2)-lipid IV(A); H2O; Ergosterol; Hexadecanoate (n-C16:0); Hexadecenoate (n-C16:1); Octadecanoate (n-C18:0); L-Glutamate; Maltose; D-Ribose; Sulfite; Zymosterol; D-Fructose; D-Glucose; Spermidine; D-Xylose; Thiosulfate; Calcium; L-Arginine; D-Galactose; Fe2+; Cys Gly; L-Glutamine; Nickel; Phosphatidylethanolamine (18:0/18:2(9Z,12Z)); Phosphatidylethanolamine (18:1(11Z)/18:2(9Z,12Z)); Phosphatidylethanolamine (18:1(11Z)/18:3(5Z,9Z,12Z)); Phosphatidylethanolamine (18:1(9Z)/18:1(9Z)); Phosphatidylethanolamine (18:1(9Z)/18:4(5Z,9Z,12Z,15Z)); Phosphatidylglycerophosphate (1-(11Z)-octadecenoyl,2-hexadecanoyl, 18:1(11Z)/16:0); 2,6-Dimethylaniline; Monoethylglycinexylidide; N-Ethylglycine; R Acetoin; Cadmium; Methanesulfonate; Decanoate (n-C10:0); Butanesulfonate; (enterobacterial common antigen)x4 core oligosaccharide lipid A; Ethanesulfonate; Mercury charged 2; Hexanoate (n-C6:0); Core oligosaccharide lipid A; KDO(2)-lipid (A); Octanoate (n-C8:0); Tungstate; Fecosterol; 1' Phosphoethanolamin lipidIVa; Chromate; 1-Phosphatidyl-D-myo-inositol (1-(9Z)-octadecenoyl,2-hexadecanoyl, 18:1(9Z)/16:0); Phosphatidylethanolamine (18:0/18:1(9Z)); Phosphatidylethanolamine (18:1(9Z)/18:2(9Z,12Z)); Phosphatidylglycerol (1-(11Z)-octadecenoyl,2-hexadecanoyl, 18:1(11Z)/16:0); Phosphatidylglycerol (1-(9Z)-octadecenoyl,2-hexadecanoyl, 18:1(9Z)/16:0); Phosphatidylglycerophosphate (1-(9Z)-octadecenoyl,2-hexadecanoyl, 18:1(9Z)/16:0); N,N-Diethylglycine; Lidocaine; Ferrichrome C24H38FeN9O11; Tetradecenoate (n-C14:1); 4-Amino-4-deoxy-L-arabinose modified core oligosaccharide lipid A; Ferric 2,3-dihydroxybenzoylserine; Episterol; Co2+; Phosphatidylethanolamine (18:0/18:3(5Z,9Z,12Z)); Phosphatidylethanolamine (18:0/18:4(5Z,9Z,12Z,15Z)); Phosphatidylethanolamine (18:1(11Z)/18:1(9Z)); Phosphatidylethanolamine (18:1(11Z)/18:4(5Z,9Z,12Z,15Z)); Phosphatidylethanolamine (18:2(9Z,12Z)/18:3(5Z,9Z,12Z)); 1,4-alpha-D-glucan; Lanosterol; 1-Phosphatidyl-D-myo-inositol (1-(11Z)-octadecenoyl,2-hexadecanoyl, 18:1(11Z)/16:0); Phosphatidylethanolamine (18:1(9Z)/18:3(5Z,9Z,12Z)); 1,2-ditetradec-7-enoyl-sn-glycerol 3-phosphate; Phosphatidylethanolamine (dihexadecanoyl, n-C16:0); Phosphatidylethanolamine (dihexadec-9enoyl, n-C16:1); Phosphatidylglycerol (didodecanoyl, n-C12:0); Phosphatidylglycerol (ditetradecanoyl, n-C14:0); Phosphatidylglycerol (dioctadec-11-enoyl, n-C18:1); Phosphatidylglycerophosphate (dihexadec-9-enoyl, n-C16:1); Phosphatidylglycerophosphate (dioctadecanoyl, n-C18:0); Phosphatidylglycerol (ditetradec-7-enoyl, n-C14:1); Phosphatidylglycerol (dioctadecanoyl, n-C18:0); Phosphatidylglycerophosphate (ditetradecanoyl, n-C14:0); Heptosyl-glucosyl-heptosyl-heptosyl-kdo2-lipidA; Heptosyl-glucosyl-heptosyl-heptosyl-kdo2-lipidA (glucosediamine); 1,2-ditetradecanoyl-sn-glycerol 3-phosphate; 1,2-dihexadecanoyl-sn-glycerol 3-phosphate; Periplasmic lipid A binding protein; 1' Phosphoethanolamin lipidIVa; Phosphatidylethanolamine (ditetradecanoyl, n-C14:0); Phosphatidylglycerol (dihexadecanoyl, n-C16:0); Phosphatidylglycerophosphate (didodecanoyl, n-C12:0); Phosphatidylglycerophosphate (ditetradec-7-enoyl, n-C14:1); 1,2-didodecanoyl-sn-glycerol 3-phosphate; 1,2-dihexadec-9-enoyl-sn-glycerol 3-phosphate; 1,2-dioctadecanoyl-sn-glycerol 3-phosphate; 1,2-dioctadec-11-enoyl-sn-glycerol 3-phosphate; Phosphatidylethanolamine (ditetradec-7-enoyl, n-C14:1); Phosphatidylglycerol (dihexadec-9-enoyl, n-C16:1); Phosphatidylethanolamine (didodecanoyl, n-C12:0); Phosphatidylglycerophosphate (dihexadecanoyl, n-C16:0); Phosphatidylethanolamine (dioctadecanoyl, n-C18:0); Phosphatidylglycerophosphate (dioctadec-11-enoyl, n-C18:1); Phosphatidylethanolamine (dioctadec-11-enoyl, n-C18:1); L-Valine; L-Leucine; L-Threonine; L-Lysine; (R)-Pantothenate; L-Histidine; S-Adenosyl-L-methionine; L-Tryptophan.
Boundary reactions, extracellular, both ways: protein.